Pathway: Methane metabolism - Nostoc sp. PCC 7120
KEGG pathway ana00680
Organism: Nostoc sp. PCC 7120 (Prokaryotes > Bacteria > Cyanobacteriota > Nostoc)
Derived from the reference map by orthology, which does not show that the pathway is active here.
Class: Metabolism > Energy metabolism

## Formaldehyde assimilation, serine pathway (module M00346, partly present)
1) Glycine => L-Serine. 5,10-Methylenetetrahydrofolate + Glycine + H2O <=> Tetrahydrofolate + L-Serine (R00945, EC 2.1.2.1). Catalysed by glycine hydroxymethyltransferase: alr4806.
2) L-Serine => Hydroxypyruvate. L-Serine + Glyoxylate <=> Hydroxypyruvate + Glycine (R00588, EC 2.6.1.45). Catalysed by alanine-glyoxylate transaminase / serine-glyoxylate transaminase / serine-pyruvate transaminase: alr1004.
3) Hydroxypyruvate => D-Glycerate. Reaction R01388. No gene is listed for this step.
4) D-Glycerate => 2-Phospho-D-glycerate. Reaction R08572. No gene is listed for this step.
5) 2-Phospho-D-glycerate <=> Phosphoenolpyruvate. 2-Phospho-D-glycerate <=> Phosphoenolpyruvate + H2O (R00658, EC 4.2.1.11). Catalysed by enolase 1/2/3: all3538.
6) Phosphoenolpyruvate => Oxaloacetate. Orthophosphate + Oxaloacetate <=> H2O + Phosphoenolpyruvate + CO2 (R00345, EC 4.1.1.31). Catalysed by phosphoenolpyruvate carboxylase: pepC (all4861).
7) Oxaloacetate => (S)-Malate. (S)-Malate + NAD+ <=> Oxaloacetate + NADH + H+ (R00342, EC 1.1.1.37). Catalysed by malate dehydrogenase: alr4322.
8) (S)-Malate => L-Malyl-CoA. Reaction R01256. No gene is listed for this step.
9) L-Malyl-CoA => Glyoxylate. Reaction R00473. No gene is listed for this step.
10) Glyoxylate => Glycine. Reaction R00588 (alr1004), as in step 2 of module M00346.

## Serine biosynthesis, glycerate-3P => serine (module M00020, partly present)
1) 3-Phospho-D-glycerate => 3-Phosphonooxypyruvate. 3-Phospho-D-glycerate + NAD+ <=> 3-Phosphonooxypyruvate + NADH + H+ (R01513, EC 1.1.1.95). Catalysed by D-3-phosphoglycerate dehydrogenase / 2-oxoglutarate reductase: alr1890.
2) 3-Phosphonooxypyruvate => O-Phospho-L-serine. O-Phospho-L-serine + 2-Oxoglutarate <=> 3-Phosphonooxypyruvate + L-Glutamate (R04173, EC 2.6.1.52). Catalysed by phosphoserine aminotransferase: all1683.
3) O-Phospho-L-serine => L-Serine. Reaction R00582. No gene is listed for this step.

## Formaldehyde assimilation, xylulose monophosphate pathway (module M00344, partly present)
1) Formaldehyde => Glycerone. Reaction R01440. No gene is listed for this step.
2) Glycerone => Glycerone phosphate. Reaction R01011. No gene is listed for this step.
3) Glycerone phosphate <=> D-Fructose 1,6-bisphosphate. D-Fructose 1,6-bisphosphate <=> Glycerone phosphate + D-Glyceraldehyde 3-phosphate (R01068, EC 4.1.2.13). Catalysed by fructose-bisphosphate aldolase, class II: fda (all4563); fructose-bisphosphate aldolase, class I: all3735.
4) D-Fructose 1,6-bisphosphate => D-Fructose 6-phosphate. D-Fructose 1,6-bisphosphate + H2O <=> D-Fructose 6-phosphate + Orthophosphate (R00762, EC 3.1.3.11). Catalysed by fructose-1,6-bisphosphatase I: fbp (all4021); fructose-1,6-bisphosphatase II / sedoheptulose-1,7-bisphosphatase: alr1041.

## Further reactions
* Acetate <=> Acetyl phosphate. ATP + Acetate <=> ADP + Acetyl phosphate (R00315, EC 2.7.2.1). Catalysed by acetate kinase: ackA (all2561).
* Acetate <=> Acetyl-CoA. ATP + Acetate + CoA <=> AMP + Diphosphate + Acetyl-CoA (R00235, EC 6.2.1.1). Catalysed by acetyl-CoA synthetase: all4257.
* 5-Amino-6-(1-D-ribitylamino)uracil => 5-Amino-5-(4-hydroxybenzyl)-6-(D-ribitylimino)-5,6-dihydrouracil. 5-Amino-6-(1-D-ribitylamino)uracil + L-Tyrosine + S-Adenosyl-L-methionine <=> 5-Amino-5-(4-hydroxybenzyl)-6-(D-ribitylimino)-5,6-dihydrouracil + Iminoglycine + L-Methionine + 5'-Deoxyadenosine (R12161, EC 2.5.1.147). Catalysed by 5-amino-6-(D-ribitylamino)uracil---L-tyrosine 4-hydroxyphenyl transferase: alr4129.
* 5-Amino-5-(4-hydroxybenzyl)-6-(D-ribitylimino)-5,6-dihydrouracil => 7,8-Didemethyl-8-hydroxy-5-deazariboflavin. 5-Amino-5-(4-hydroxybenzyl)-6-(D-ribitylimino)-5,6-dihydrouracil + S-Adenosyl-L-methionine <=> 7,8-Didemethyl-8-hydroxy-5-deazariboflavin + Ammonia + L-Methionine + 5'-Deoxyadenosine (R12162, EC 4.3.1.32). Catalysed by 7,8-didemethyl-8-hydroxy-5-deazariboflavin synthase: alr3573.
* (2R)-O-Phospho-3-sulfolactate => (2R)-3-Sulfolactate. (2R)-O-Phospho-3-sulfolactate + H2O <=> (2R)-3-Sulfolactate + Orthophosphate (R05789, EC 3.1.3.71). Catalysed by 2-phosphosulfolactate phosphatase: all2568.
* (2R)-3-Sulfolactate => 3-Sulfopyruvate. (2R)-3-Sulfolactate + NAD+ <=> 3-Sulfopyruvate + NADH + H+ (R07136, EC 1.1.1.37). Catalysed by malate dehydrogenase: alr4322.
* D-Fructose 6-phosphate => D-Fructose 1,6-bisphosphate. ATP + D-Fructose 6-phosphate <=> ADP + D-Fructose 1,6-bisphosphate (R00756, EC 2.7.1.11). Catalysed by ATP-dependent phosphofructokinase / diphosphate-dependent phosphofructokinase: all7335, alr1913.
* L-Serine => 5,10-Methylenetetrahydromethanopterin. L-Serine + 5,6,7,8-Tetrahydromethanopterin <=> 5,10-Methylenetetrahydromethanopterin + Glycine + H2O (R09099, EC 2.1.2.1). Catalysed by glycine hydroxymethyltransferase: alr4806.
* 2-Phospho-D-glycerate <=> 3-Phospho-D-glycerate (R01518, EC 5.4.2.11, 5.4.2.12). Catalysed by 2,3-bisphosphoglycerate-dependent phosphoglycerate mutase: all4237; 2,3-bisphosphoglycerate-independent phosphoglycerate mutase: all4182.
* Pyruvate => Phosphoenolpyruvate. ATP + Pyruvate + H2O <=> AMP + Phosphoenolpyruvate + Orthophosphate (R00199, EC 2.7.9.2). Catalysed by pyruvate, water dikinase: all0635, all2509, alr3146, alr3147, alr3397.
* S-(Hydroxymethyl)glutathione => S-Formylglutathione. S-(Hydroxymethyl)glutathione + NAD+ <=> S-Formylglutathione + NADH + H+ (R06983, EC 1.1.1.284). Catalysed by S-(hydroxymethyl)glutathione dehydrogenase / alcohol dehydrogenase: all2810.
* S-Formylglutathione => Formate. S-Formylglutathione + H2O <=> Formate + Glutathione (R00527, EC 3.1.2.12). Catalysed by S-formylglutathione hydrolase: aroE (all2808).
